Nucleotide interconversion in Campylobacter jejuni subsp jejuni ICDCCJ07002
Subsystem of AGORA2 Campylobacter jejuni subsp jejuni ICDCCJ07002, a genome-scale metabolic model of Campylobacter jejuni subsp jejuni ICDCCJ07002, version 2.01. It holds 54 reactions and 31 genes.

reaction | equation | compartment | EC | gene rule | PMID
Adenylate Kinase | AMP + ATP <-> 2 ADP | cytosol | 2.7.4.3 | 1295394.3.1515_17.peg | -
adenylate kinase (Inorganic triphosphate) | AMP + triphosphate(5-) <-> ADP + Diphosphate | cytosol | 2.7.4.3 | H840_RS0108535 or WP_002855137.1 | -
Adentylate Kinase (GTP) | AMP + GTP <-> ADP + GDP | cytosol | 2.7.4.10, 2.7.4.4 | 1295394.3.1515_17.peg | -
Adenosine Kinase | Adenosine + ATP -> ADP + AMP + H+ | cytosol | 2.7.1.20, 2.7.1.74 | WP_002855385.1 or H840_RS03800 | -
Adenylosuccinate Synthase | L-aspartate + GTP + IMP -> N6-(1,2-Dicarboxyethyl)-AMP + GDP + 2 H+ + phosphate | cytosol | 6.3.4.4 | 1295394.3.725.peg | -
3, 5-Bisphosphate Nucleotidase | H2O + adenosine 3,5-bismonophosphate(4-) -> AMP + phosphate | cytosol | 3.1.3.7, 3.1.3.97 | H840_RS03225 | -
Cytidylate Kinase (CMP) | ATP + CMP <-> ADP + CDP | cytosol | 2.7.4.14, 2.7.4.25 | - | -
adenylate kinase (CTP) | AMP + CTP <-> ADP + CDP | cytosol | - | 1295394.3.1515_17.peg | -
Nucleoside-Diphosphate Kinase (ATP:CDP) | ATP + CDP <-> ADP + CTP | cytosol | 2.7.4.6 | H840_RS01835 or WP_002854376.1 | -
dCTP deaminase | CTP + H2O + H+ -> Ammonium + UTP | cytosol | 3.5.4.13 | H840_RS04590 or WP_002854086.1 | -
CTP Synthase (NH3) | ATP + Ammonium + UTP -> ADP + CTP + 2 H+ + phosphate | cytosol | 6.3.4.2 | H840_RS02895 or (H840_RS01005 or WP_002854869.1) | -
Nucleoside-Diphosphate Kinase (ATP:UDP) | ATP + UDP <-> ADP + UTP | cytosol | 2.7.4.6 | 1295394.3.1259_16.peg | -
Uridine triphosphate:AMP phosphotransferase | AMP + UTP <-> ADP + UDP | cytosol | 2.7.4.10 | 1295394.3.1515_17.peg | -
Ribonucleoside-Diphosphate Reductase (CDP) | CDP + Reduced thioredoxin -> dCDP + H2O + Oxidized thioredoxin | cytosol | 1.17.4.1 | H840_RS0108080 or H840_RS02910 | -
adenylate kinase (dCTP) | AMP + dCTP <-> ADP + dCDP | cytosol | - | 1295394.3.1515_17.peg | -
Nucleoside-Diphosphate Kinase (ATP:dCDP) | ATP + dCDP <-> ADP + dCTP | cytosol | 2.7.4.6 | H840_RS01835 or WP_002854376.1 | -
dCTP deaminase | dCTP + H2O + H+ -> dUTP + Ammonium | cytosol | 3.5.4.13 | WP_002854086.1 or H840_RS04590 | -
adenylate kinase (dUTP) | AMP + dUTP <-> ADP + dUDP | cytosol | - | 1295394.3.1515_17.peg | -
Nucleoside-Diphosphate Kinase (ATP:dUDP) | ATP + dUDP <-> ADP + dUTP | cytosol | 2.7.4.6 | H840_RS01835 or WP_002854376.1 | -
ATP:dUMP Phosphotransferase | ATP + dUMP <-> ADP + dUDP | cytosol | 3.2.1.18 | WP_002853619.1 or H840_RS05035 | -
Deoxyguanylate Kinase (dGMP:ATP) | ATP + dGMP <-> ADP + dGDP | cytosol | 2.7.4.12, 2.7.4.13, 2.7.4.8 | (H840_RS05035 or WP_002853619.1) or (WP_002853619.1 or H840_RS05035) | -
adenylate kinase (dGTP) | AMP + dGTP <-> ADP + dGDP | cytosol | - | 1295394.3.1515_17.peg | -
Nucleoside-Diphosphate Kinase (ATP:dGDP) | ATP + dGDP <-> ADP + dGTP | cytosol | 2.7.4.6 | H840_RS01835 or WP_002854376.1 | -
Deoxyuridine Kinase (ATP:Deoxyuridine) | ATP + Deoxyuridine -> ADP + dUMP + H+ | cytosol | 2.7.1.145, 2.7.1.21 | WP_002855392.1 | -
Thymidylate Synthase | dUMP + 5,10-Methylenetetrahydrofolate -> 7,8-Dihydrofolate + dTMP | cytosol | 2.1.1.45 | - | -
DTMP Kinase | ATP + dTMP -> ADP + dTDP | cytosol | 2.7.4.12, 2.7.4.13, 2.7.4.9 | H840_RS06490 or WP_002856897.1 | -
adenylate kinase (dTTP) | AMP + dTTP <-> ADP + dTDP | cytosol | - | 1295394.3.1515_17.peg | -
Nucleoside-Diphosphate Kinase (ATP:dTDP) | ATP + dTDP <-> ADP + dTTP | cytosol | 2.7.4.6 | H840_RS01835 or WP_002854376.1 | -
Deoxyuridine Phosphorylase | Deoxyuridine + phosphate <-> 2-Deoxy-D-ribose 1-phosphate + uracil | cytosol | 2.4.2.1, 2.4.2.2, 2.4.2.3, 2.4.2.4 | WP_002855603.1 | -
Guanosine ribohydrolase | Guanosine + H2O -> Guanine + D-ribose | cytosol | 3.2.2.1 | H840_RS0108200 | -
IMP Dehydrogenase | H2O + IMP + NAD+ -> H+ + NADH + Xanthosine 5-phosphate | cytosol | 1.1.1.205 | 1295394.3.490_19.peg | -
GMP Synthase | ATP + L-glutamine + H2O + Xanthosine 5-phosphate -> AMP + L-glutamate + GMP + 2 H+ + Diphosphate | cytosol | 6.3.5.2 | 1295394.3.304_17.peg | -
Guanylate Kinase (GMP:ATP) | ATP + GMP <-> ADP + GDP | cytosol | 2.7.4.8 | (WP_002853619.1 or H840_RS05035) or (H840_RS05035 or WP_002853619.1) | -
guanylate kinase (GMPdATP) | dATP + GMP <-> dADP + GDP | cytosol | 2.7.4.8 | H840_RS05035 or WP_002853619.1 | -
adenylate kinase (dATP) | AMP + dATP <-> ADP + dADP | cytosol | - | 1295394.3.1515_17.peg | -
Nucleoside-Diphosphate Kinase (ATP:dADP) | ATP + dADP <-> ADP + dATP | cytosol | 2.7.4.6 | H840_RS01835 or WP_002854376.1 | -
ATP:AMP Phosphotransferase Ec:2.7.4.11 | ATP + dAMP(2-) <-> ADP + dADP | cytosol | 2.7.4.11 | WP_002855137.1 or H840_RS0108535 | -
Inosine hydrolase | H2O + Inosine -> Hypoxanthine + D-ribose | cytosol | 3.2.2.8 | H840_RS0108200 | -
Nucleoside-Diphosphate Kinase (ATP:GDP) | ATP + GDP <-> ADP + GTP | cytosol | 2.7.4.6 | H840_RS01835 or WP_002854376.1 | -
Nucleoside-Diphosphate Kinase (ATP:DIDP) | ATP + dIDP <-> ADP + dITP(4-) | cytosol | 2.7.4.6 | WP_002854376.1 | -
Nucleoside-Diphosphate Kinase (ATP:IDP) | ATP + IDP(3-) <-> ADP + ITP(3-) | cytosol | 2.7.4.6 | H840_RS01835 or WP_002854376.1 | -
ATP:nucleoside-phosphate phosphotransferase | ATP + Nucleoside phosphate <-> ADP + Nucleoside diphosphate | cytosol | - | WP_002853619.1 or H840_RS05035 | -
guanosine-3,5-bis(diphosphate) 3-diphosphatase | H2O + Guanosine 3,5-bis(diphosphate) -> GDP + Diphosphate | cytosol | 3.1.7.2 | H840_RS04670 | -
Purine-Nucleoside Phosphorylase (Adenosine) | Adenosine + phosphate <-> Adenine + alpha-D-Ribose 1-phosphate | cytosol | 2.4.2.1 | WP_002855603.1 | -
Purine-Nucleoside Phosphorylase (Xanthosine) | phosphate + xanthosine <-> alpha-D-Ribose 1-phosphate + Xanthine | cytosol | 2.4.2.-, 2.4.2.1 | WP_002855603.1 | -
Ribonucleoside-Diphosphate Reductase (ADP) | ADP + Reduced thioredoxin -> dADP + H2O + Oxidized thioredoxin | cytosol | 1.17.4.1 | H840_RS0108080 or H840_RS02910 | -
Ribonucleoside-Diphosphate Reductase (GDP) | GDP + Reduced thioredoxin -> dGDP + H2O + Oxidized thioredoxin | cytosol | 1.17.4.1 | H840_RS0108080 or H840_RS02910 | -
Ribonucleoside-Diphosphate Reductase (UDP) | Reduced thioredoxin + UDP -> dUDP + H2O + Oxidized thioredoxin | cytosol | 1.17.4.1 | H840_RS0108080 or H840_RS02910 | -
Sulfate Adenylyltransferase | ATP + H+ + sulfate -> 5-adenylyl sulfate(2-) + Diphosphate | cytosol | 2.7.7.4 | 1295394.3.291_11.peg or 1295394.3.292_4.peg | -
Adenylyl-Sulfate Kinase | 5-adenylyl sulfate(2-) + ATP -> ADP + H+ + Phosphoadenosine phosphosulfate | cytosol | 2.7.1.25 | 1295394.3.645.peg | -
Thymidine Kinase (ATP:Thymidine) | ATP + Thymidine -> ADP + dTMP + H+ | cytosol | 2.7.1.145, 2.7.1.21 | WP_002855392.1 | -
UMP Kinase | ATP + UMP <-> ADP + UDP | cytosol | 2.7.4.14, 2.7.4.22, 2.7.4.4 | (H840_RS0108535 or WP_002855137.1) or (WP_002853619.1 or H840_RS05035) | -
Guanosine Aminohydrolase | Guanosine + H2O + H+ <-> Ammonium + xanthosine | cytosol | 3.5.4.15 | H840_RS03545 | -
Xanthosine hydrolase | H2O + xanthosine -> D-ribose + Xanthine | cytosol | 3.2.2.8 | H840_RS0108200 | -